Lactobacillus plantarum strain RI-265 (Tjmoutinho/Lactobacillus): Drug metabolism - cytochrome P450
Organism: Lactiplantibacillus plantarum
3 reactions and 5 genes.
The model file names no subsystems; reactions are grouped by the subsystem or pathway that their identifiers have in BiGG, VMH, KEGG or MetaCyc, so a group may be only a fragment of its pathway.

1. 4-hydroxy-5-phenyltetrahydro-1,3-oxazin-2-one:NAD+ oxidoreductase (rxn11838_c), EC 1.1.1.1
   NAD + 4-Hydroxy-5-phenyltetrahydro-1,3-oxazin-2-one <=> NADH + H+ + 5-Phenyl-1,3-oxazinane-2,4-dione  (cytosol)
   Genes: 1590_._622_._peg_._145 or 1590_._622_._peg_._1451 or 1590_._622_._peg_._2091 or 1590_._622_._peg_._2469 or 1590_._622_._peg_._381

2. alcophosphamide:NAD+ oxidoreductase (rxn11809_c), EC 1.1.1.1
   NADH + H+ + Aldophosphamide <=> NAD + Alcophosphamide  (cytosol)
   Genes: 1590_._622_._peg_._145 or 1590_._622_._peg_._1451 or 1590_._622_._peg_._2091 or 1590_._622_._peg_._2469 or 1590_._622_._peg_._381

3. 2-phenyl-1,3-propanediol monocarbamate:NAD+ oxidoreductase (rxn11834_c), EC 1.1.1.1
   NAD + 2-Phenyl-1,3-propanediol monocarbamate <=> NADH + H+ + 3-Carbamoyl-2-phenylpropionaldehyde  (cytosol)
   Genes: 1590_._622_._peg_._145 or 1590_._622_._peg_._1451 or 1590_._622_._peg_._2091 or 1590_._622_._peg_._2469 or 1590_._622_._peg_._381